Metabolic pathways - Parageobacillus thermoglucosidasius DSM 2542 (part 6 of 8)
KEGG pathway ptl01100
Organism: Parageobacillus thermoglucosidasius DSM 2542 (Prokaryotes > Bacteria > Bacilli > Parageobacillus)
Projected from a reference pathway through KEGG orthologs, so not all of it need apply to this organism.

[Further reactions]
- Acetoacetyl-CoA <=> Acetoacetate. ATP + Acetoacetate + CoA <=> AMP + Diphosphate + Acetoacetyl-CoA (R01357, EC 6.2.1.16). Catalysed by acetoacetyl-CoA synthetase: AOT13_14645.
- Acetoacetyl-CoA <=> (S)-3-Hydroxybutanoyl-CoA. (S)-3-Hydroxybutanoyl-CoA + NADP+ <=> Acetoacetyl-CoA + NADPH + H+ (R01976, EC 1.1.1.157). Catalysed by 3-hydroxybutyryl-CoA dehydrogenase: AOT13_03590, AOT13_09690, AOT13_11040, AOT13_14920.
- 3-Oxopropanoate <=> beta-Alanine. beta-Alanine + 2-Oxoglutarate <=> 3-Oxopropanoate + L-Glutamate (R00908, EC 2.6.1.19). Catalysed by 4-aminobutyrate aminotransferase: AOT13_11330; 4-aminobutyrate aminotransferase / (S)-3-amino-2-methylpropionate transaminase / 5-aminovalerate transaminase: AOT13_11320.
- Propanoyl-CoA <=> Propanoyl phosphate. Propanoyl-CoA + Orthophosphate <=> Propanoyl phosphate + CoA (R00921, EC 2.3.1.8). Catalysed by phosphate acetyltransferase: eutD; putative phosphotransacetylase: AOT13_13060.
- Propanoyl-CoA <=> 2-Methylacetoacetyl-CoA. Propanoyl-CoA + Acetyl-CoA <=> CoA + 2-Methylacetoacetyl-CoA (R00927, EC 2.3.1.16). Catalysed by acetyl-CoA acyltransferase: AOT13_00405, AOT13_09695.
- Propanoyl-CoA <=> Enzyme N6-(S-propyldihydrolipoyl)lysine. Propanoyl-CoA + Enzyme N6-(dihydrolipoyl)lysine <=> CoA + Enzyme N6-(S-propyldihydrolipoyl)lysine (R10998, EC 2.3.1.168). Catalysed by 2-oxoisovalerate dehydrogenase E2 component (dihydrolipoyl transacylase): AOT13_14855, AOT13_16330.
- L-Glutamate <=> L-Glutamine. L-Glutamine + H2O <=> L-Glutamate + Ammonia (R00256, EC 3.5.1.2, 6.3.5.5). Catalysed by glutaminase: AOT13_15185; carbamoyl-phosphate synthase large subunit: AOT13_01070, AOT13_07280, AOT13_08735; carbamoyl-phosphate synthase small subunit: AOT13_07275, AOT13_08730; phosphoribosylformylglycinamidine synthase subunit PurQ / glutaminase: AOT13_04725.
- 2-Oxoglutaramate <=> 2-Oxoglutarate. 2-Oxoglutaramate + H2O <=> 2-Oxoglutarate + Ammonia (R00269, EC 3.5.1.3). Catalysed by omega-amidase: AOT13_07920.
- L-Glutamate <=> D-Glutamate (R00260, EC 5.1.1.3). Catalysed by glutamate racemase: AOT13_17770.
- 2-Oxoglutarate <=> L-Glutamate. 2 L-Glutamate + NADP+ <=> L-Glutamine + 2-Oxoglutarate + NADPH + H+ (R00114, EC 1.4.1.13). Catalysed by glutamate synthase (NADPH) large chain: AOT13_05950, AOT13_10255; glutamate synthase (NADPH) small chain: AOT13_10260.
- L-Glutamate <=> (S)-1-Pyrroline-5-carboxylate. (S)-1-Pyrroline-5-carboxylate + NAD+ + 2 H2O <=> L-Glutamate + NADH + H+ (R00707, EC 1.2.1.88). Catalysed by 1-pyrroline-5-carboxylate dehydrogenase: AOT13_04800.
- 2-Oxoglutarate <=> L-Glutamate. L-Glutamate + NAD+ + H2O <=> 2-Oxoglutarate + Ammonia + NADH + H+ (R00243, EC 1.4.1.2, 1.4.1.3). Catalysed by glutamate dehydrogenase: AOT13_15755; glutamate dehydrogenase (NAD(P)+): AOT13_04900.
- (4R)-4-Hydroxy-2-oxoglutarate <=> L-erythro-4-Hydroxyglutamate. L-erythro-4-Hydroxyglutamate + 2-Oxoglutarate <=> (4R)-4-Hydroxy-2-oxoglutarate + L-Glutamate (R05052, EC 2.6.1.1). Catalysed by aspartate aminotransferase: AOT13_15420.
- L-erythro-4-Hydroxyglutamate <=> L-1-Pyrroline-3-hydroxy-5-carboxylate. L-1-Pyrroline-3-hydroxy-5-carboxylate + NAD+ + 2 H2O <=> L-erythro-4-Hydroxyglutamate + NADH + H+ (R04444, EC 1.2.1.88). Catalysed by 1-pyrroline-5-carboxylate dehydrogenase: AOT13_04800.
- L-erythro-4-Hydroxyglutamate <=> L-1-Pyrroline-3-hydroxy-5-carboxylate. L-1-Pyrroline-3-hydroxy-5-carboxylate + NADP+ + 2 H2O <=> L-erythro-4-Hydroxyglutamate + NADPH + H+ (R04445, EC 1.2.1.88). Catalysed by 1-pyrroline-5-carboxylate dehydrogenase: AOT13_04800.
- L-erythro-4-Hydroxyglutamate <=> L-4-Hydroxyglutamate semialdehyde. L-erythro-4-Hydroxyglutamate + NADH + H+ <=> L-4-Hydroxyglutamate semialdehyde + NAD+ + H2O (R05051, EC 1.2.1.88). Catalysed by 1-pyrroline-5-carboxylate dehydrogenase: AOT13_04800.
- (4R)-4-Hydroxy-2-oxoglutarate <=> L-erythro-4-Hydroxyglutamate. D-Aspartate + (4R)-4-Hydroxy-2-oxoglutarate <=> Oxaloacetate + L-erythro-4-Hydroxyglutamate (R05053, EC 2.6.1.21). Catalysed by D-alanine transaminase: AOT13_06850, AOT13_14350.
- Glyoxylate <=> Glycolate. Glycolate + Acceptor <=> Glyoxylate + Reduced acceptor (R00476, EC 1.1.99.14). Catalysed by glycolate dehydrogenase FAD-linked subunit: AOT13_05485, AOT13_10855, AOT13_14220; glycolate dehydrogenase FAD-binding subunit: AOT13_14230; glycolate dehydrogenase iron-sulfur subunit: AOT13_05490, AOT13_10860, AOT13_14225.
- Pyridoxine <=> Pyridoxine phosphate. ATP + Pyridoxine <=> ADP + Pyridoxine phosphate (R01909, EC 2.7.1.35). Catalysed by pyridoxine kinase: AOT13_03380.
- Hydroxypyruvate <=> 2-Hydroxy-3-oxopropanoate (R01394, EC 5.3.1.22). Catalysed by hydroxypyruvate isomerase: AOT13_14240.
- alpha-Aminopropiononitrile <=> Alanine. alpha-Aminopropiononitrile + 2 H2O <=> Alanine + Ammonia (R03542, EC 3.5.5.1). Catalysed by nitrilase: AOT13_12355.
- gamma-Amino-gamma-cyanobutanoate <=> Glutamate. gamma-Amino-gamma-cyanobutanoate + 2 H2O <=> Glutamate + Ammonia (R01887, EC 3.5.5.1). Catalysed by nitrilase: AOT13_12355.
- Acetate <=> Acetyl adenylate. ATP + Acetate <=> Diphosphate + Acetyl adenylate (R00316, EC 6.2.1.1). Catalysed by acetyl-CoA synthetase: AOT13_11030, AOT13_18235, AOT13_18290, AOT13_18345.
- Acetyl adenylate <=> Acetyl-CoA. Acetyl adenylate + CoA <=> AMP + Acetyl-CoA (R00236, EC 6.2.1.1). Catalysed by acetyl-CoA synthetase: AOT13_11030, AOT13_18235, AOT13_18290, AOT13_18345.
- Acetaldehyde <=> Acetate. Acetaldehyde + NAD+ + H2O <=> Acetate + NADH + H+ (R00710, EC 1.2.1.3). Catalysed by aldehyde dehydrogenase (NAD+): AOT13_07750, AOT13_14925.
- Acetaldehyde <=> Acetate. Acetaldehyde + NADP+ + H2O <=> Acetate + NADPH + H+ (R00711, EC 1.2.1.-). Catalysed by aldehyde dehydrogenase: AOT13_01635.
- Pyruvate <=> (R)-Lactate. (R)-Lactate + 2 Ferricytochrome c <=> Pyruvate + 2 Ferrocytochrome c + 2 H+ (R00197, EC 1.1.2.4). Catalysed by D-lactate dehydrogenase (cytochrome): AOT13_01765.
- Acetyl phosphate <=> Acetate. Acetyl phosphate + H2O <=> Acetate + Orthophosphate (R00317, EC 3.6.1.7). Catalysed by acylphosphatase: AOT13_05555.
- Pyruvate <=> Acetyl-CoA. Acetyl-CoA + Formate <=> CoA + Pyruvate (R00212, EC 2.3.1.54). Catalysed by formate C-acetyltransferase: AOT13_03325.
- Pyruvate <=> (S)-Lactate. (S)-Lactate + NAD+ <=> Pyruvate + NADH + H+ (R00703, EC 1.1.1.27). Catalysed by L-lactate dehydrogenase: AOT13_05975.
- Pyruvate <=> L-Cysteine. L-Cysteine + H2O <=> Hydrogen sulfide + Pyruvate + Ammonia (R00782, EC 4.4.1.1, 4.4.1.13). Catalysed by cysteine-S-conjugate beta-lyase: AOT13_07575; cysteine-S-conjugate beta-lyase: AOT13_00090; cystathionine gamma-lyase / homocysteine desulfhydrase: AOT13_17155.
- L-Cystine <=> Thiocysteine. L-Cystine + H2O <=> Pyruvate + Ammonia + Thiocysteine (R02408, EC 4.4.1.1, 4.4.1.13). Catalysed by cysteine-S-conjugate beta-lyase: AOT13_07575; cysteine-S-conjugate beta-lyase: AOT13_00090; cystathionine gamma-lyase / homocysteine desulfhydrase: AOT13_17155.
- L-Cysteate <=> 3-Sulfopyruvate. L-Cysteate + 2-Oxoglutarate <=> 3-Sulfopyruvate + L-Glutamate (R02433, EC 2.6.1.1). Catalysed by aspartate aminotransferase: AOT13_15420.
- Pyruvate <=> D-Alanine. D-Alanine + 2-Oxoglutarate <=> Pyruvate + D-Glutamate (R01148, EC 2.6.1.21). Catalysed by D-alanine transaminase: AOT13_06850, AOT13_14350.
- D-Alanine <=> D-Alanyl-D-alanine. ATP + 2 D-Alanine <=> ADP + Orthophosphate + D-Alanyl-D-alanine (R01150, EC 6.3.2.4). Catalysed by D-alanine-D-alanine ligase: ddl (AOT13_04370).
- Pyruvate <=> D-Alanine. D-Amino acid + Pyruvate <=> 2-Oxo acid + D-Alanine (R01344, EC 2.6.1.21). Catalysed by D-alanine transaminase: AOT13_06850, AOT13_14350.
- Pyruvate <=> Mercaptopyruvate. Mercaptopyruvate + Thioredoxin <=> Hydrogen sulfide + Pyruvate + Thioredoxin disulfide (R03105, EC 2.8.1.2). Catalysed by thiosulfate/3-mercaptopyruvate sulfurtransferase: AOT13_14110.
- 3-Sulfinylpyruvate <=> 3-Sulfino-L-alanine. 3-Sulfino-L-alanine + 2-Oxoglutarate <=> 3-Sulfinylpyruvate + L-Glutamate (R02619, EC 2.6.1.1). Catalysed by aspartate aminotransferase: AOT13_15420.
- L-Cysteine + [Enzyme]-cysteine <=> [Enzyme]-S-sulfanylcysteine. [Enzyme]-cysteine + L-Cysteine <=> [Enzyme]-S-sulfanylcysteine + L-Alanine (R07460, EC 2.8.1.7). Catalysed by cysteine desulfurase: AOT13_17270, AOT13_17440, AOT13_18305.
- Taurine <=> Sulfoacetaldehyde. Taurine + Pyruvate <=> Sulfoacetaldehyde + L-Alanine (R05652, EC 2.6.1.77). Catalysed by taurine-pyruvate aminotransferase: AOT13_10110.
- Mercaptopyruvate <=> L-Cysteine. L-Cysteine + 2-Oxoglutarate <=> Mercaptopyruvate + Glutamate (R00896, EC 2.6.1.1). Catalysed by aspartate aminotransferase: AOT13_15420.
- Phosphoenolpyruvate <=> Pyruvate. Nucleoside triphosphate + Pyruvate <=> NDP + Phosphoenolpyruvate (R02320, EC 2.7.1.40). Catalysed by pyruvate kinase: AOT13_18145.
- Oxaloacetate <=> L-Aspartate. L-Aspartate + H2O + Oxygen <=> Oxaloacetate + Ammonia + Hydrogen peroxide (R00357, EC 1.4.3.16, 1.4.3.2). Catalysed by L-aspartate oxidase: AOT13_17435; L-amino-acid oxidase: AOT13_15245.
- L-Threonine O-3-phosphate <=> D-1-Aminopropan-2-ol O-phosphate. L-Threonine O-3-phosphate <=> D-1-Aminopropan-2-ol O-phosphate + CO2 (R06530, EC 4.1.1.81). Catalysed by threonine-phosphate decarboxylase: AOT13_15880.
- Glyoxylate <=> Glycolate. Glycolate + NAD+ <=> Glyoxylate + NADH + H+ (R00717, EC 1.1.1.26). Catalysed by glyoxylate reductase: AOT13_00220.
- 2-Oxoglutarate <=> Succinyl-CoA. 2-Oxoglutarate + CoA + NAD+ <=> Succinyl-CoA + CO2 + NADH + H+ (R08549, EC 1.2.1.105). Catalysed by 2-oxoglutarate dehydrogenase E1 component: AOT13_08115; dihydrolipoyl dehydrogenase: AOT13_08295, AOT13_14850, AOT13_16345; 2-oxoglutarate dehydrogenase E2 component (dihydrolipoamide succinyltransferase): AOT13_08120.
- D-Glutamate <=> D-Glutamine. D-Glutamine + H2O <=> D-Glutamate + Ammonia (R01579, EC 3.5.1.2). Catalysed by glutaminase: AOT13_15185; phosphoribosylformylglycinamidine synthase subunit PurQ / glutaminase: AOT13_04725.
- 2-Hydroxy-2,4-pentadienoate <=> 2-Hydroxy-6-oxoocta-2,4,7-trienoate. 2-Hydroxy-6-oxoocta-2,4,7-trienoate + H2O <=> 2-Hydroxy-2,4-pentadienoate + Acrylic acid (R05362, EC 3.7.1.9). Catalysed by 2-hydroxymuconate-semialdehyde hydrolase: AOT13_14455.
- 2-Hydroxy-6-oxoocta-2,4,7-trienoate <=> 3-Vinylcatechol. 3-Vinylcatechol + Oxygen <=> 2-Hydroxy-6-oxoocta-2,4,7-trienoate (R05404, EC 1.13.11.2). Catalysed by catechol 2,3-dioxygenase: AOT13_14460; catechol 2,3-dioxygenase: AOT13_06490.
- 2-Methylpropanoyl-CoA <=> 2-Methylprop-2-enoyl-CoA. 2-Methylpropanoyl-CoA + Acceptor <=> 2-Methylprop-2-enoyl-CoA + Reduced acceptor (R02661, EC 1.3.8.1, 1.3.8.7). Catalysed by butyryl-CoA dehydrogenase: AOT13_03600; acyl-CoA dehydrogenase: AOT13_08135, AOT13_09675.
- 2-Methylprop-2-enoyl-CoA <=> (S)-3-Hydroxyisobutyryl-CoA. 2-Methylprop-2-enoyl-CoA + H2O <=> (S)-3-Hydroxyisobutyryl-CoA (R04224, EC 4.2.1.17). Catalysed by enoyl-CoA hydratase: AOT13_14935.
- (S)-3-Hydroxyisobutyrate <=> (S)-Methylmalonate semialdehyde. (S)-3-Hydroxyisobutyrate + NAD+ <=> (S)-Methylmalonate semialdehyde + NADH + H+ (R05066, EC 1.1.1.31). Catalysed by 3-hydroxyisobutyrate dehydrogenase: AOT13_08130.
- (S)-Methylmalonate semialdehyde <=> Propanoyl-CoA. (S)-Methylmalonate semialdehyde + CoA + NAD+ <=> Propanoyl-CoA + CO2 + NADH + H+ (R00935, EC 1.2.1.27). Catalysed by malonate-semialdehyde dehydrogenase (acetylating) / methylmalonate-semialdehyde dehydrogenase: AOT13_10105, AOT13_11145.
- (S)-Methylmalonate semialdehyde <=> Methylmalonate. (S)-Methylmalonate semialdehyde + NAD+ + H2O <=> Methylmalonate + NADH + H+ (R03869, EC 1.2.1.3). Catalysed by aldehyde dehydrogenase (NAD+): AOT13_07750, AOT13_14925.
- (S)-Methylmalonate semialdehyde <=> L-3-Aminoisobutanoate. L-3-Aminoisobutanoate + 2-Oxoglutarate <=> (S)-Methylmalonate semialdehyde + L-Glutamate (R04188, EC 2.6.1.22). Catalysed by 4-aminobutyrate aminotransferase / (S)-3-amino-2-methylpropionate transaminase / 5-aminovalerate transaminase: AOT13_11320.
- 2-Methylpropanoyl-CoA <=> [Dihydrolipoyllysine-residue (2-methylpropanoyl)transferase] S-(2-methylpropanoyl)dihydrolipoyllysine. 2-Methylpropanoyl-CoA + Enzyme N6-(dihydrolipoyl)lysine <=> CoA + [Dihydrolipoyllysine-residue (2-methylpropanoyl)transferase] S-(2-methylpropanoyl)dihydrolipoyllysine (R02662, EC 2.3.1.168). Catalysed by 2-oxoisovalerate dehydrogenase E2 component (dihydrolipoyl transacylase): AOT13_14855, AOT13_16330.
- D-Phenylalanine <=> Phenylpyruvate. D-Phenylalanine + 2-Oxoglutarate <=> Phenylpyruvate + D-Glutamate (R01582, EC 2.6.1.21). Catalysed by D-alanine transaminase: AOT13_06850, AOT13_14350.
- L-Phenylalanine <=> Phenylpyruvate. L-Phenylalanine + H2O + NAD+ <=> Phenylpyruvate + Ammonia + NADH + H+ (R00688, EC 1.4.1.20). Catalysed by phenylalanine dehydrogenase: AOT13_14870.
- L-Phenylalanine <=> Phenylpyruvate. L-Phenylalanine + H2O + Oxygen <=> Phenylpyruvate + Ammonia + Hydrogen peroxide (R00689, EC 1.4.3.2). Catalysed by L-amino-acid oxidase: AOT13_15245.
- 2-Phenylacetamide <=> Phenylacetic acid. 2-Phenylacetamide + H2O <=> Phenylacetic acid + Ammonia (R02540, EC 3.5.1.4). Catalysed by amidase: AOT13_14335.
- L-Tyrosine <=> 3-(4-Hydroxyphenyl)pyruvate. L-Tyrosine + H2O + NAD+ <=> 3-(4-Hydroxyphenyl)pyruvate + Ammonia + NADH + H+ (R09830, EC 1.4.1.20). Catalysed by phenylalanine dehydrogenase: AOT13_14870.
- 4-Hydroxyphenylacetate <=> 3,4-Dihydroxyphenylacetate. 4-Hydroxyphenylacetate + Oxygen + NADH + H+ <=> 3,4-Dihydroxyphenylacetate + NAD+ + H2O (R02698, EC 1.14.14.9). Catalysed by 4-hydroxyphenylacetate 3-monooxygenase: AOT13_00545, AOT13_14480; FAD reductase [NAD(P)H]: AOT13_04015.
- 4-Hydroxy-3-methoxy-benzaldehyde <=> Vanillate. 4-Hydroxy-3-methoxy-benzaldehyde + NAD+ + H2O <=> Vanillate + NADH + H+ (R05699, EC 1.2.1.67). Catalysed by vanillin dehydrogenase: AOT13_19020.
- Itaconate <=> Itaconyl-CoA. ATP + Itaconate + CoA <=> ADP + Orthophosphate + Itaconyl-CoA (R02404, EC 6.2.1.5). Catalysed by succinyl-CoA synthetase alpha subunit: AOT13_09020; succinyl-CoA synthetase beta subunit: sucC.
- Glycerone phosphate <=> Methylglyoxal. Glycerone phosphate <=> Methylglyoxal + Orthophosphate (R01016, EC 4.2.3.3). Catalysed by methylglyoxal synthase: AOT13_15470.
- D-Ribulose 5-phosphate <=> D-Ribulose. ATP + D-Ribulose <=> ADP + D-Ribulose 5-phosphate (R01526, EC 2.7.1.16). Catalysed by L-ribulokinase: AOT13_11460.
- GTP <=> Guanosine 3'-diphosphate 5'-triphosphate. ATP + GTP <=> AMP + Guanosine 3'-diphosphate 5'-triphosphate (R00429, EC 2.7.6.5). Catalysed by GTP diphosphokinase / guanosine-3',5'-bis(diphosphate) 3'-diphosphatase: AOT13_17330; GTP pyrophosphokinase: AOT13_07455.
- Guanosine 3'-diphosphate 5'-triphosphate <=> Guanosine 3',5'-bis(diphosphate). Guanosine 3'-diphosphate 5'-triphosphate + H2O <=> Guanosine 3',5'-bis(diphosphate) + Orthophosphate (R03409, EC 3.6.1.11, 3.6.1.40). Catalysed by exopolyphosphatase / guanosine-5'-triphosphate,3'-diphosphate pyrophosphatase: AOT13_10885.
- Guanosine 3',5'-bis(diphosphate) <=> GDP. Guanosine 3',5'-bis(diphosphate) + H2O <=> GDP + Diphosphate (R00336, EC 3.1.7.2). Catalysed by GTP diphosphokinase / guanosine-3',5'-bis(diphosphate) 3'-diphosphatase: AOT13_17330.
- GDP <=> GTP. GTP + Pyruvate <=> GDP + Phosphoenolpyruvate (R00430, EC 2.7.1.40). Catalysed by pyruvate kinase: AOT13_18145.
- Guanine <=> GMP. GMP + Diphosphate <=> Guanine + 5-Phospho-alpha-D-ribose 1-diphosphate (R01229, EC 2.4.2.22, 2.4.2.8). Catalysed by hypoxanthine phosphoribosyltransferase: AOT13_02695; xanthine phosphoribosyltransferase: AOT13_14140.
- Xanthine <=> Xanthosine 5'-phosphate. Xanthosine 5'-phosphate + Diphosphate <=> Xanthine + 5-Phospho-alpha-D-ribose 1-diphosphate (R02142, EC 2.4.2.22, 2.4.2.8). Catalysed by hypoxanthine phosphoribosyltransferase: AOT13_02695; xanthine phosphoribosyltransferase: AOT13_14140.
- Xanthosine 5'-phosphate <=> Xanthosine. Xanthosine 5'-phosphate + H2O <=> Xanthosine + Orthophosphate (R02719, EC 3.1.3.5). Catalysed by 5'-nucleotidase: AOT13_00310, AOT13_12200.
- Xanthosine <=> Xanthine. Xanthosine + Orthophosphate <=> Xanthine + alpha-D-Ribose 1-phosphate (R02297, EC 2.4.2.1). Catalysed by purine-nucleoside phosphorylase: AOT13_16125; purine-nucleoside phosphorylase: AOT13_14010.
- dGTP <=> dGMP. dGTP + H2O <=> dGMP + Diphosphate (R01855, EC 3.6.1.-). Catalysed by XTP/dITP diphosphohydrolase: AOT13_17755.
- Deoxyguanosine <=> dGMP. ATP + Deoxyguanosine <=> ADP + dGMP (R01967, EC 2.7.1.113). Catalysed by deoxyguanosine kinase: AOT13_02970.
- Deoxyguanosine <=> dGMP. dGMP + H2O <=> Deoxyguanosine + Orthophosphate (R01968, EC 3.1.3.5). Catalysed by 5'-nucleotidase: AOT13_00310, AOT13_12200.
- Deoxyguanosine <=> Guanine. Deoxyguanosine + Orthophosphate <=> Guanine + 2-Deoxy-D-ribose 1-phosphate (R01969, EC 2.4.2.1). Catalysed by purine-nucleoside phosphorylase: AOT13_16125; purine-nucleoside phosphorylase: AOT13_14010.
- Dihydrofolate <=> Folate. Dihydrofolate + NAD+ <=> Folate + NADH + H+ (R02235, EC 1.5.1.3). Catalysed by dihydrofolate reductase: AOT13_12130.
- Folate <=> Tetrahydrofolate. Tetrahydrofolate + 2 NAD+ <=> Folate + 2 NADH + 2 H+ (R00937, EC 1.5.1.3). Catalysed by dihydrofolate reductase: AOT13_12130.
- Tetrahydrofolate <=> 10-Formyltetrahydrofolate. 10-Formyltetrahydrofolate + H2O <=> Formate + Tetrahydrofolate (R00944, EC 3.5.1.10). Catalysed by formyltetrahydrofolate deformylase: AOT13_12615.
- Folinic acid <=> 5,10-Methenyltetrahydrofolate. ATP + Folinic acid + H+ <=> ADP + Orthophosphate + 5,10-Methenyltetrahydrofolate (R02301, EC 6.3.3.2). Catalysed by 5-formyltetrahydrofolate cyclo-ligase: AOT13_16730.
- Tetrahydrofolate <=> 10-Formyltetrahydrofolate. L-Methionyl-tRNA + 10-Formyltetrahydrofolate <=> Tetrahydrofolate + N-Formylmethionyl-tRNA (R03940, EC 2.1.2.9). Catalysed by methionyl-tRNA formyltransferase: AOT13_08845.
- Tetrahydrofolate <=> 5,10-Methenyltetrahydrofolate. 5'-Phosphoribosylglycinamide + 5,10-Methenyltetrahydrofolate + H2O <=> 5'-Phosphoribosyl-N-formylglycinamide + Tetrahydrofolate (R04326, EC 2.1.2.2). Catalysed by phosphoribosylglycinamide formyltransferase 1: AOT13_04745.
- Folate <=> Tetrahydrofolate. Tetrahydrofolate + 2 NADP+ <=> Folate + 2 NADPH + 2 H+ (R00940, EC 1.5.1.3). Catalysed by dihydrofolate reductase: AOT13_12130.
- Dihydrofolate <=> Folate. Dihydrofolate + NADP+ <=> Folate + NADPH + H+ (R02236, EC 1.5.1.3). Catalysed by dihydrofolate reductase: AOT13_12130.
- L-Methionine <=> 4-Methylthio-2-oxobutanoic acid. L-Methionine + H2O + Oxygen <=> 4-Methylthio-2-oxobutanoic acid + Ammonia + Hydrogen peroxide (R00648, EC 1.4.3.2). Catalysed by L-amino-acid oxidase: AOT13_15245.
- L-Methionine <=> Methanethiol. O-Acetyl-L-homoserine + Methanethiol <=> L-Methionine + Acetate (R00651, EC 2.5.1.49). Catalysed by O-acetylhomoserine (thiol)-lyase: AOT13_05000.
- Thiosulfate <=> Sulfite. Thiosulfate + Cyanide ion <=> Sulfite + Thiocyanate (R01931, EC 2.8.1.1). Catalysed by thiosulfate/3-mercaptopyruvate sulfurtransferase: AOT13_14110.
- P1,P4-Bis(5'-adenosyl)tetraphosphate <=> ADP. P1,P4-Bis(5'-adenosyl)tetraphosphate + H2O <=> 2 ADP (R00125, EC 3.6.1.41). Catalysed by bis(5'-nucleosyl)-tetraphosphatase (symmetrical): AOT13_17070.
- Adenosine <=> Adenine. Adenosine + Orthophosphate <=> Adenine + alpha-D-Ribose 1-phosphate (R01561, EC 2.4.2.1). Catalysed by purine-nucleoside phosphorylase: AOT13_16125; purine-nucleoside phosphorylase: AOT13_14010; purine-nucleoside/S-methyl-5'-thioadenosine phosphorylase / adenosine deaminase: AOT13_08665.
- AMP <=> Adenine. AMP + Diphosphate <=> Adenine + 5-Phospho-alpha-D-ribose 1-diphosphate (R00190, EC 2.4.2.7). Catalysed by adenine phosphoribosyltransferase: AOT13_17335.
- dATP <=> dADP. dATP + Pyruvate <=> dADP + Phosphoenolpyruvate (R01138, EC 2.7.1.40). Catalysed by pyruvate kinase: AOT13_18145.
- dADP <=> dAMP. ATP + dAMP <=> ADP + dADP (R01547, EC 2.7.4.3). Catalysed by adenylate kinase: AOT13_02295.
- dAMP <=> Deoxyadenosine. dAMP + H2O <=> Deoxyadenosine + Orthophosphate (R02088, EC 3.1.3.5). Catalysed by 5'-nucleotidase: AOT13_00310, AOT13_12200.
- Deoxyadenosine <=> Adenine. Deoxyadenosine + Orthophosphate <=> Adenine + 2-Deoxy-D-ribose 1-phosphate (R02557, EC 2.4.2.1). Catalysed by purine-nucleoside phosphorylase: AOT13_16125; purine-nucleoside phosphorylase: AOT13_14010.
- dAMP <=> Deoxyadenosine. ATP + Deoxyadenosine <=> ADP + dAMP (R02089, EC 2.7.1.76). Catalysed by deoxyadenosine/deoxycytidine kinase: AOT13_02975.
- Dimethyl sulfone <=> Methanesulfonic acid. Dimethyl sulfone + 2 Reduced FMN + 2 Oxygen <=> Methanesulfonic acid + Formaldehyde + 2 FMN + 2 H2O (R10203, EC 1.14.14.35). Catalysed by dimethylsulfone monooxygenase: AOT13_09600, AOT13_09635.
- Methanesulfonic acid <=> Sulfite. Methanesulfonic acid + Reduced FMN + Oxygen <=> FMN + Sulfite + H2O + Formaldehyde (R10206, EC 1.14.14.34, 1.14.14.5). Catalysed by FMN reductase: AOT13_01660, AOT13_09595, AOT13_17860; alkanesulfonate monooxygenase: AOT13_01680, AOT13_17855.
- L-Methionine <=> Methanethiol. L-Methionine + H2O <=> Methanethiol + Ammonia + 2-Oxobutanoate (R00654, EC 4.4.1.11). Catalysed by methionine-gamma-lyase: AOT13_01935, AOT13_15035.
- L-Methionine <=> L-Methionine S-oxide. L-Methionine + Thioredoxin disulfide + H2O <=> L-Methionine S-oxide + Thioredoxin (R02025, EC 1.8.4.14). Catalysed by L-methionine (R)-S-oxide reductase: AOT13_18320.
- Cob(I)yrinate a,c diamide <=> Adenosyl cobyrinate a,c diamide. Cob(I)yrinate a,c diamide + ATP <=> Adenosyl cobyrinate a,c diamide + Triphosphate (R05220, EC 2.5.1.17). Catalysed by cob(I)alamin adenosyltransferase: AOT13_15855; cob(I)alamin adenosyltransferase: AOT13_11950.
- 1-(5'-Phosphoribosyl)-5-amino-4-imidazolecarboxamide <=> 5-Amino-4-imidazolecarboxyamide. 1-(5'-Phosphoribosyl)-5-amino-4-imidazolecarboxamide + Diphosphate <=> 5-Amino-4-imidazolecarboxyamide + 5-Phospho-alpha-D-ribose 1-diphosphate (R04378, EC 2.4.2.7). Catalysed by adenine phosphoribosyltransferase: AOT13_17335.
- Hypoxanthine <=> Adenine. Adenine + H2O <=> Hypoxanthine + Ammonia (R01244, EC 3.5.4.2). Catalysed by adenine deaminase: AOT13_04765.
- Hypoxanthine <=> Deoxyinosine. Deoxyinosine + Orthophosphate <=> Hypoxanthine + 2-Deoxy-D-ribose 1-phosphate (R02748, EC 2.4.2.1). Catalysed by purine-nucleoside phosphorylase: AOT13_16125; purine-nucleoside phosphorylase: AOT13_14010.
- IMP <=> Hypoxanthine. IMP + Diphosphate <=> Hypoxanthine + 5-Phospho-alpha-D-ribose 1-diphosphate (R01132, EC 2.4.2.8). Catalysed by hypoxanthine phosphoribosyltransferase: AOT13_02695.
- Dimethylallyl diphosphate <=> tRNA containing 6-isopentenyladenosine. Dimethylallyl diphosphate + tRNA adenine <=> Diphosphate + tRNA containing 6-isopentenyladenosine (R01122, EC 2.5.1.75). Catalysed by tRNA dimethylallyltransferase: AOT13_09655.
- 3-Methyl-2-oxobutanoic acid <=> L-Valine. L-Valine + H2O + NAD+ <=> 3-Methyl-2-oxobutanoic acid + Ammonia + NADH + H+ (R01434, EC 1.4.1.9). Catalysed by leucine dehydrogenase: AOT13_16355.
- 3-Methyl-2-oxobutanoic acid <=> [Dihydrolipoyllysine-residue (2-methylpropanoyl)transferase] S-(2-methylpropanoyl)dihydrolipoyllysine. 3-Methyl-2-oxobutanoic acid + Enzyme N6-(lipoyl)lysine <=> [Dihydrolipoyllysine-residue (2-methylpropanoyl)transferase] S-(2-methylpropanoyl)dihydrolipoyllysine + CO2 (R01701, EC 1.2.4.4). Catalysed by 2-oxoisovalerate dehydrogenase E1 component subunit alpha: AOT13_14865, AOT13_16340; 2-oxoisovalerate dehydrogenase E1 component subunit beta: AOT13_14860, AOT13_16335.
- 2-Oxobutanoate <=> Propanoyl-CoA. 2-Oxobutanoate + CoA <=> Propanoyl-CoA + Formate (R06987, EC 2.3.1.54). Catalysed by formate C-acetyltransferase: AOT13_03325.
- 2-Oxobutanoate <=> 2-(alpha-Hydroxypropyl)thiamine diphosphate. 2-Oxobutanoate + Thiamin diphosphate <=> 2-(alpha-Hydroxypropyl)thiamine diphosphate + CO2 (R10996, EC 1.2.4.4). Catalysed by 2-oxoisovalerate dehydrogenase E1 component subunit alpha: AOT13_14865, AOT13_16340; 2-oxoisovalerate dehydrogenase E1 component subunit beta: AOT13_14860, AOT13_16335.
- 2-(alpha-Hydroxypropyl)thiamine diphosphate <=> Enzyme N6-(S-propyldihydrolipoyl)lysine. 2-(alpha-Hydroxypropyl)thiamine diphosphate + Enzyme N6-(lipoyl)lysine <=> Enzyme N6-(S-propyldihydrolipoyl)lysine + Thiamin diphosphate (R10997, EC 1.2.4.4). Catalysed by 2-oxoisovalerate dehydrogenase E1 component subunit alpha: AOT13_14865, AOT13_16340; 2-oxoisovalerate dehydrogenase E1 component subunit beta: AOT13_14860, AOT13_16335.
- (S)-3-Methyl-2-oxopentanoic acid <=> L-Isoleucine. L-Isoleucine + NAD+ + H2O <=> (S)-3-Methyl-2-oxopentanoic acid + Ammonia + NADH + H+ (R02196, EC 1.4.1.9). Catalysed by leucine dehydrogenase: AOT13_16355.
- (S)-3-Methyl-2-oxopentanoic acid <=> [Dihydrolipoyllysine-residue (2-methylpropanoyl)transferase] S-(2-methylbutanoyl)dihydrolipoyllysine. (S)-3-Methyl-2-oxopentanoic acid + Enzyme N6-(lipoyl)lysine <=> [Dihydrolipoyllysine-residue (2-methylpropanoyl)transferase] S-(2-methylbutanoyl)dihydrolipoyllysine + CO2 (R04225, EC 1.2.4.4). Catalysed by 2-oxoisovalerate dehydrogenase E1 component subunit alpha: AOT13_14865, AOT13_16340; 2-oxoisovalerate dehydrogenase E1 component subunit beta: AOT13_14860, AOT13_16335.
- (S)-2-Methylbutanoyl-CoA <=> [Dihydrolipoyllysine-residue (2-methylpropanoyl)transferase] S-(2-methylbutanoyl)dihydrolipoyllysine. (S)-2-Methylbutanoyl-CoA + Enzyme N6-(dihydrolipoyl)lysine <=> CoA + [Dihydrolipoyllysine-residue (2-methylpropanoyl)transferase] S-(2-methylbutanoyl)dihydrolipoyllysine (R03174, EC 2.3.1.168). Catalysed by 2-oxoisovalerate dehydrogenase E2 component (dihydrolipoyl transacylase): AOT13_14855, AOT13_16330.
- alpha-D-Glucose <=> D-Fructose (R00878, EC 5.3.1.5). Catalysed by xylose isomerase: AOT13_11570.
- D-Fructose <=> D-Fructose 6-phosphate. ATP + D-Fructose <=> ADP + D-Fructose 6-phosphate (R00760, EC 2.7.1.4). Catalysed by fructokinase: AOT13_01655.
- D-Fructose 1-phosphate <=> Glycerone phosphate. D-Fructose 1-phosphate <=> Glycerone phosphate + D-Glyceraldehyde (R02568, EC 4.1.2.13). Catalysed by fructose-bisphosphate aldolase, class II: AOT13_03635.
- D-Fructose 1-phosphate <=> D-Fructose 1,6-bisphosphate. ATP + D-Fructose 1-phosphate <=> ADP + D-Fructose 1,6-bisphosphate (R13203, EC 2.7.1.56). Catalysed by 1-phosphofructokinase: AOT13_11715.
- D-Fructose <=> D-Fructose 1-phosphate. Protein N(pi)-phospho-L-histidine + D-Fructose <=> Protein histidine + D-Fructose 1-phosphate (R03232, EC 2.7.1.202). Catalysed by fructose PTS system EIIBC or EIIC component: AOT13_04155, AOT13_11720.
- alpha-D-Glucose <=> beta-D-Glucose (R01602, EC 5.1.3.3). Catalysed by aldose 1-epimerase: AOT13_11565.
- beta-D-Glucose <=> beta-D-Glucose 6-phosphate. ATP + beta-D-Glucose <=> ADP + beta-D-Glucose 6-phosphate (R01600, EC 2.7.1.2). Catalysed by glucokinase: AOT13_16700.
- alpha-D-Glucose <=> Dextrin. Dextrin + H2O <=> D-Glucose + Dextrin (R01791, EC 3.2.1.10). Catalysed by oligo-1,6-glucosidase: AOT13_06350, AOT13_07860.
- alpha-D-Glucose 6-phosphate <=> alpha-D-Glucose. Protein N(pi)-phospho-L-histidine + D-Glucose <=> Protein histidine + alpha-D-Glucose 6-phosphate (R02738, EC 2.7.1.199). Catalysed by sugar PTS system EIIA component: AOT13_03400, AOT13_05270; glucose PTS system EIICBA or EIICB component: AOT13_08095.
- CMP <=> Cytidine. CMP + H2O <=> Cytidine + Orthophosphate (R00511, EC 3.1.3.5). Catalysed by 5'-nucleotidase: AOT13_00310, AOT13_12200.
- Cytidine <=> Uridine. Cytidine + H2O <=> Uridine + Ammonia (R01878, EC 3.5.4.5). Catalysed by cytidine deaminase: AOT13_16915.
- Cytidine <=> Cytosine. Cytidine + Orthophosphate <=> Cytosine + alpha-D-Ribose 1-phosphate (R02296, EC 2.4.2.2). Catalysed by pyrimidine-nucleoside phosphorylase: deoA.
- CMP <=> Cytidine. ATP + Cytidine <=> ADP + CMP (R00513, EC 2.7.1.48). Catalysed by uridine kinase: AOT13_17195.
- CMP <=> Cytidine. UTP + Cytidine <=> UDP + CMP (R00516). Catalysed by uridine kinase: AOT13_17195.
- CMP <=> Cytidine. GTP + Cytidine <=> GDP + CMP (R00517, EC 2.7.1.48). Catalysed by uridine kinase: AOT13_17195.
- CMP <=> Cytidine. dATP + Cytidine <=> dADP + CMP (R01548). Catalysed by uridine kinase: AOT13_17195.
- CMP <=> Cytidine. dGTP + Cytidine <=> dGDP + CMP (R02091). Catalysed by uridine kinase: AOT13_17195.
- CMP <=> Cytidine. dCTP + Cytidine <=> dCDP + CMP (R02371). Catalysed by uridine kinase: AOT13_17195.
- CMP <=> Cytidine. dUTP + Cytidine <=> dUDP + CMP (R02372). Catalysed by uridine kinase: AOT13_17195.
- CDP <=> CMP. ATP + CMP <=> ADP + CDP (R00512, EC 2.7.4.25). Catalysed by CMP/dCMP kinase: AOT13_15710.
- dUDP <=> dUMP. ATP + dUMP <=> ADP + dUDP (R02098, EC 2.7.4.9). Catalysed by dTMP kinase: AOT13_02895.
- dUMP <=> dCMP. dCMP + H2O <=> dUMP + Ammonia (R01663, EC 3.5.4.12). Catalysed by dCMP deaminase: AOT13_17045.
- L-Lysine <=> L-2-Aminoadipate 6-semialdehyde. L-Lysine + NAD+ + H2O <=> L-2-Aminoadipate 6-semialdehyde + NADH + Ammonia + H+ (R00446, EC 1.4.1.18). Catalysed by lysine 6-dehydrogenase: AOT13_05410.
- Glutaryl-CoA <=> Glutaconyl-1-CoA. Glutaryl-CoA + Acceptor <=> Glutaconyl-1-CoA + Reduced acceptor (R05579, EC 1.3.99.32). Catalysed by glutaryl-CoA dehydrogenase (non-decarboxylating): AOT13_05790.
- D-Lysine <=> 6-Amino-2-oxohexanoate. D-Lysine + 2-Oxo acid <=> 6-Amino-2-oxohexanoate + D-Amino acid (R02851, EC 2.6.1.21). Catalysed by D-alanine transaminase: AOT13_06850, AOT13_14350.
- L-Serine <=> Dehydroalanine. L-Serine <=> Dehydroalanine + H2O (R00590, EC 4.3.1.17). Catalysed by L-serine dehydratase: AOT13_18830, AOT13_18835.
